C4 photosynthetic carbon assimilation cycle, NAD-ME type in an organism or community that the file does not name
Subsystem of agita_genomic (mishakula-group/Dechloromonas_agitata_GSM), a genome-scale metabolic model of an organism or community that the file does not name. It holds 14 reactions and 11 genes.

- NAD-c0 + L-Malate-c0 → CO2-c0 + Pyruvate-c0 + NADH-c0 in the cytosol. (S)-malate:NAD+ oxidoreductase (decarboxylating) (EC 1.1.1.38), encoded by NZ_KI912532_1_1171685_1172851 or NZ_KI912532_1_247494_246328. Closed in the default model.
- H+-c0 + H2CO3-c0 ⇌ H2O-c0 + CO2-c0 in the cytosol. carbonate hydro-lyase (carbon-dioxide-forming) (EC 4.2.1.1), encoded by NZ_KI912532_1_15529_14618 and NZ_KI912532_1_21052_19811.
- H2O-c0 + CO2-c0 + Phosphoenolpyruvate-c0 → Phosphate-c0 + H+-c0 + Oxaloacetate-c0 in the cytosol. phosphate:oxaloacetate carboxy-lyase (adding phosphate;phosphoenolpyruvate-forming) (EC 4.1.1.31), encoded by NZ_KI912532_1_2830554_2833274.
- H+-c0 + Oxaloacetate-c0 → CO2-c0 + Pyruvate-c0 in the cytosol. oxaloacetate carboxy-lyase (pyruvate-forming) (EC 1.1.1.40), encoded by NZ_KI912532_1_1171643_1172845 or NZ_KI912532_1_247539_246334 or NZ_KI912532_1_3464322_3464810.
- Phosphate-c0 + Pyruvate-c0 + ATP-c0 → PPi-c0 + 2 H+-c0 + AMP-c0 + Phosphoenolpyruvate-c0 in the cytosol. ATP:pyruvate,phosphate phosphotransferase (EC 2.7.9.1), no gene assigned.
- NAD-c0 + L-Malate-c0 ⇌ H+-c0 + NADH-c0 + Oxaloacetate-c0 in the cytosol. (S)-malate:NAD+ oxidoreductase (EC 1.1.1.37), encoded by NZ_KI912532_1_2234819_2233836.
- 2-Oxoglutarate-c0 + L-Aspartate-c0 ⇌ L-Glutamate-c0 + Oxaloacetate-c0 in the cytosol. L-Aspartate:2-oxoglutarate aminotransferase (EC 2.6.1.1, 2.6.1.57, 2.6.1.27), encoded by NZ_KI912532_1_2686672_2685488.
- 2-Oxoglutarate-c0 + L-Alanine-c0 ⇌ Pyruvate-c0 + L-Glutamate-c0 in the cytosol. L-Alanine:2-oxoglutarate aminotransferase (EC 2.6.1.2), encoded by NZ_KI912532_1_2812239_2811028.
- 2-Oxoglutarate-c0 + L-Phenylalanine-c0 ⇌ L-Glutamate-c0 + Phenylpyruvate-c0 in the cytosol. L-Phenylalanine:2-oxoglutarate aminotransferase (EC 2.6.1.57), encoded by NZ_KI912532_1_2686672_2685488.
- 2-Oxoglutarate-c0 + L-Tyrosine-c0 ⇌ L-Glutamate-c0 + p-hydroxyphenylpyruvate-c0 in the cytosol. L-tyrosine:2-oxoglutarate aminotransferase (EC 2.6.1.57), encoded by NZ_KI912532_1_2686672_2685488.
- 2-Oxoglutarate-c0 + L-Cysteine-c0 ⇌ L-Glutamate-c0 + Mercaptopyruvate-c0 in the cytosol. L-Cysteine:2-oxoglutarate aminotransferase (EC 2.6.1.1, 2.6.1.57, 2.6.1.27), encoded by NZ_KI912532_1_2686672_2685488.
- 2-Oxoglutarate-c0 + L-Cysteate-c0 ⇌ L-Glutamate-c0 + 3-Sulfopyruvate-c0 in the cytosol. L-cysteate:2-oxoglutarate aminotransferase (EC 2.6.1.1, 2.6.1.57, 2.6.1.27), encoded by NZ_KI912532_1_2686672_2685488.
- 2-Oxoglutarate-c0 + 3-Sulfinoalanine-c0 ⇌ L-Glutamate-c0 + 3-Sulfinopyruvate in the cytosol. 3-Sulfino-L-alanine:2-oxoglutarate aminotransferase (EC 2.6.1.1, 2.6.1.57, 2.6.1.27), encoded by NZ_KI912532_1_2686672_2685488.
- 2-Oxoglutarate-c0 + L-erythro-4-Hydroxyglutamate-c0 ⇌ L-Glutamate-c0 + (2R)-2-hydroxy-4-oxopentanedioate in the cytosol. L-erythro-4-Hydroxyglutamate:2-oxoglutarate aminotransferase (EC 2.6.1.1, 2.6.1.57, 2.6.1.27), encoded by NZ_KI912532_1_2686672_2685488.